One subsystem of Lactobacillus jensenii IM18-1 (Tjmoutinho/Lactobacillus), a genome-scale metabolic model of Lactobacillus jensenii: 17 reactions and 2 genes.
The model file names no subsystems; reactions are grouped by the subsystem or pathway that their identifiers have in BiGG, VMH, KEGG or MetaCyc, so a group may be only a fragment of its pathway.

reaction | equation | compartment | EC | gene rule | PMID
L-Glutamate:tRNA(Glu) ligase (AMP-forming) | ATP + L-Glutamate + tRNA-Glu → PPi + AMP + H+ + L-Glutamyl-tRNA-Glu | cytosol | 6.1.1.17, 6.1.1.24 | 1434653_._3_._peg_._805 | -
precorrin-8X methylmutase | 2 H+ + Cobalt-precorrin 8 ⇌ Cobyrinate | cytosol | 5.4.1.2, 5.4.99.60 | 1434653_._3_._peg_._1645 | -
Precorrin 8X 11,12-methylmutase | 3 H+ + Precorrin 8 ⇌ Hydrogenobyrinate | cytosol | 5.4.1.2, 5.4.99.61 | 1434653_._3_._peg_._1645 | -
protoheme ferro-lyase (protoporphyrin-forming) | Heme + 2 H+ → Protoporphyrin + Fe2+ | cytosol | 4.99.1.1 | - | -
Protoporphyrinogen-IX:oxygen oxidoreductase | 6 H2O + 2 Protoporphyrin → 3 O2 + 2 ProtoporphyrinogenIX | cytosol | 1.3.3.4 | - | -
Coproporphyrinogen:oxygen oxidoreductase(decarboxylating) | 2 H2O + 2 CO2 + ProtoporphyrinogenIX → O2 + 2 H+ + CoproporphyrinogenIII | cytosol | 1.3.3.3 | - | -
Uroporphyrinogen-III carboxy-lyase | 4 CO2 + CoproporphyrinogenIII → 4 H+ + UroporphyrinogenIII | cytosol | 4.1.1.37 | - | -
S-Adenosyl-L-methionine:uroporphyrin-III C-methyltransferase | 2 S-Adenosyl-L-methionine + UroporphyrinogenIII → 2 S-Adenosyl-homocysteine + H+ + Precorrin 2 | cytosol | 2.1.1.107 | - | -
S-Adenosyl-L-methionine:uroporphyrin-III C-methyltransferase | NAD + Precorrin 2 → NADH + 2 H+ + Sirohydrochlorin | cytosol | 1.3.1.76 | - | -
S-Adenosyl-L-methionine:uroporphyrin-III C-methyltransferase | Sirohydrochlorin + Fe2+ → 2 H+ + Siroheme | cytosol | 4.99.1.4 | - | -
ATP:cobinamide Cobeta-adenosyltransferase | ATP + H+ + Cobinamide → Triphosphate + Adenosyl cobinamide | cytosol | 2.5.1.17 | - | -
rxn04413 | GTP + Adenosyl cobinamide → GDP + H+ + Adenosyl cobinamide phosphate | cytosol | 2.7.1.156 | - | -
Adenosyl cobinamide phosphate guanyltransferase | GTP + Adenosyl cobinamide phosphate → PPi + H+ + Adenosylcobinamide-GDP | cytosol | 2.7.7.62 | - | -
Adenosylcobalamin 5'-phosphate synthase | alpha-Ribazole + Adenosylcobinamide-GDP → H+ + GMP + Calomide | cytosol | 2.7.8.26 | - | -
Nicotinate-nucleotide:dimethylbenzimidazole phospho-D-ribosyltransferase | Nicotinate ribonucleotide + Dimethylbenzimidazole → H+ + Niacin + alpha-Ribazole 5'-phosphate | cytosol | 2.4.2.21 | - | -
alpha-ribazole 5-phosphate phosphatase | H2O + alpha-Ribazole 5'-phosphate → Phosphate + alpha-Ribazole | cytosol | 3.1.3.73 | - | -
Fe(II):oxygen oxidoreductase | 2 H2O + 4 fe3 → O2 + 4 H+ + 4 Fe2+ | cytosol | 1.16.3.1 | - | -

Genes: 1434653_._3_._peg_._805, 1434653_._3_._peg_._1645

Subsystem: Porphyrin and chlorophyll metabolism